Membrane Lipid Metabolism in an organism or community that the file does not name
Subsystem of lane121s003986_megahit (franciscozorrilla/soil_auxo), a genome-scale metabolic model of an organism or community that the file does not name. It holds 55 reactions and 21 genes.
The model file names no subsystems; reactions are grouped by the subsystem or pathway that their identifiers have in BiGG, VMH, KEGG or MetaCyc, so a group may be only a fragment of its pathway.

1. Acyl-CoA dehydrogenase (octadecanoyl-CoA) (ACOAD8f)
   Flavin adenine dinucleotide oxidized + Stearoyl-CoA (n-C18:0CoA) <-> Flavin adenine dinucleotide reduced + Trans-Octadec-2-enoyl-CoA  (cytosol)
   Genes: k141_35_flag_1_multi_266_8995_len_129818_119 or k141_62_flag_0_multi_264_0199_len_759741_279 or k141_67_flag_1_multi_266_0000_len_248294_74 or k141_71_flag_0_multi_256_9951_len_625144_25

2. 3-cis-2-trans-enoyl-CoA isomerase (CTECOAI8), EC 5.3.3.8
   Octadecenoyl-CoA (n-C18:1CoA) <-> Trans-Octadec-2-enoyl-CoA  (cytosol)
   Genes: k141_21_flag_1_multi_266_0000_len_27567_22 or k141_71_flag_0_multi_256_9951_len_625144_339 or k141_72_flag_0_multi_266_9605_len_161664_98 or k141_74_flag_0_multi_276_0000_len_471354_77

3. 3-hydroxyacyl-CoA dehydratase (3-hydroxyoctadecanoyl-CoA) (ECOAH8), EC 4.2.1.134, 4.2.1.17
   (S)-3-Hydroxyoctadecanoyl-CoA <-> H2O + Trans-Octadec-2-enoyl-CoA  (cytosol)
   Genes: k141_21_flag_1_multi_266_0000_len_27567_22 or k141_23_flag_0_multi_261_9546_len_69157_55 or k141_71_flag_0_multi_256_9951_len_625144_339 or k141_72_flag_0_multi_266_9605_len_161664_98 or k141_74_flag_0_multi_276_0000_len_471354_77

4. 3-cis-2-trans-enoyl-CoA isomerase (CTECOAI6), EC 5.3.3.8
   Tetradecenoyl-CoA (n-C14:1CoA) <-> Trans-Tetradec-2-enoyl-CoA  (cytosol)
   Genes: k141_21_flag_1_multi_266_0000_len_27567_22 or k141_71_flag_0_multi_256_9951_len_625144_339 or k141_72_flag_0_multi_266_9605_len_161664_98 or k141_74_flag_0_multi_276_0000_len_471354_77

5. Acyl-CoA dehydrogenase (tetradecanoyl-CoA) (ACOAD6f), EC 1.3.3.6, 1.3.8.7, 1.3.8.8, 1.3.8.9, 1.3.99.-, 1.3.99.3
   Flavin adenine dinucleotide oxidized + Tetradecanoyl-CoA (n-C14:0CoA) <-> Flavin adenine dinucleotide reduced + Trans-Tetradec-2-enoyl-CoA  (cytosol)
   Genes: k141_35_flag_1_multi_266_8995_len_129818_119 or k141_62_flag_0_multi_264_0199_len_759741_279 or k141_67_flag_1_multi_266_0000_len_248294_74 or k141_71_flag_0_multi_256_9951_len_625144_25

6. 3-hydroxyacyl-CoA dehydratase (3-hydroxytetradecanoyl-CoA) (ECOAH6), EC 4.2.1.17, 4.2.1.74
   (S)-3-Hydroxytetradecanoyl-CoA <-> H2O + Trans-Tetradec-2-enoyl-CoA  (cytosol)
   Genes: k141_21_flag_1_multi_266_0000_len_27567_22 or k141_23_flag_0_multi_261_9546_len_69157_55 or k141_71_flag_0_multi_256_9951_len_625144_339 or k141_72_flag_0_multi_266_9605_len_161664_98 or k141_74_flag_0_multi_276_0000_len_471354_77

7. 3-cis-2-trans-enoyl-CoA isomerase (CTECOAI7), EC 5.3.3.8
   Hexadecenoyl-CoA (n-C16:1CoA) <-> Trans-Hexadec-2-enoyl-CoA  (cytosol)
   Genes: k141_21_flag_1_multi_266_0000_len_27567_22 or k141_71_flag_0_multi_256_9951_len_625144_339 or k141_72_flag_0_multi_266_9605_len_161664_98 or k141_74_flag_0_multi_276_0000_len_471354_77

8. Acyl-CoA dehydrogenase (hexadecanoyl-CoA) (ACOAD7f), EC 1.3.3.6, 1.3.8.7, 1.3.8.8, 1.3.8.9, 1.3.99.-, 1.3.99.3
   Flavin adenine dinucleotide oxidized + Palmitoyl-CoA (n-C16:0CoA) <-> Flavin adenine dinucleotide reduced + Trans-Hexadec-2-enoyl-CoA  (cytosol)
   Genes: k141_35_flag_1_multi_266_8995_len_129818_119 or k141_62_flag_0_multi_264_0199_len_759741_279 or k141_67_flag_1_multi_266_0000_len_248294_74 or k141_71_flag_0_multi_256_9951_len_625144_25

9. 3-hydroxyacyl-CoA dehydratase (3-hydroxyhexadecanoyl-CoA) (ECOAH7), EC 4.2.1.17, 4.2.1.74
   (S)-3-Hydroxyhexadecanoyl-CoA <-> H2O + Trans-Hexadec-2-enoyl-CoA  (cytosol)
   Genes: k141_21_flag_1_multi_266_0000_len_27567_22 or k141_23_flag_0_multi_261_9546_len_69157_55 or k141_71_flag_0_multi_256_9951_len_625144_339 or k141_72_flag_0_multi_266_9605_len_161664_98 or k141_74_flag_0_multi_276_0000_len_471354_77

10. 3-ketoacyl-CoA thiolase (ACACT10)
   3-Oxododecanoyl-CoA + Coenzyme A -> Acetyl-CoA + Decanoyl-CoA (n-C10:0CoA)  (cytosol)
   Genes: k141_57_flag_0_multi_256_9665_len_387475_206 or k141_69_flag_0_multi_274_9595_len_162335_118

11. Acetyl-CoA C-acetyltransferase (ACACT1r), EC 2.3.1.9
   2 Acetyl-CoA <-> Acetoacetyl-CoA + Coenzyme A  (cytosol)
   Genes: k141_57_flag_0_multi_256_9665_len_387475_206 or k141_69_flag_0_multi_274_9595_len_162335_118 or k141_71_flag_0_multi_256_9951_len_625144_59

12. 3-hydroxyacyl-CoA dehydrogenase (acetoacetyl-CoA) (HACD1), EC 1.1.1.35
   Acetoacetyl-CoA + H+ + Nicotinamide adenine dinucleotide - reduced <-> (S)-3-Hydroxybutanoyl-CoA + Nicotinamide adenine dinucleotide  (cytosol)
   Genes: k141_23_flag_0_multi_261_9546_len_69157_55 or k141_71_flag_0_multi_256_9951_len_625144_133

13. 3-hydroxyacyl-CoA dehydratase (3-hydroxybutanoyl-CoA) (ECOAH1), EC 4.2.1.150, 4.2.1.17, 4.2.1.55
   (S)-3-Hydroxybutanoyl-CoA <-> Crotonoyl-CoA + H2O  (cytosol)
   Genes: k141_21_flag_1_multi_266_0000_len_27567_22 or k141_23_flag_0_multi_261_9546_len_69157_55 or k141_71_flag_0_multi_256_9951_len_625144_339 or k141_72_flag_0_multi_266_9605_len_161664_98 or k141_74_flag_0_multi_276_0000_len_471354_77

14. 3-hydroxyacyl-CoA dehydrogenase (acetoacetyl-CoA) (HACD1i), EC 1.1.1.35
   (S)-3-Hydroxybutanoyl-CoA + Nicotinamide adenine dinucleotide -> Acetoacetyl-CoA + H+ + Nicotinamide adenine dinucleotide - reduced  (cytosol)
   Genes: k141_23_flag_0_multi_261_9546_len_69157_55

15. 3-ketoacyl-CoA thiolase (KAT1), EC 2.3.1.9
   Acetoacetyl-CoA + Coenzyme A -> 2 Acetyl-CoA  (cytosol)
   Genes: k141_57_flag_0_multi_256_9665_len_387475_206 or k141_69_flag_0_multi_274_9595_len_162335_118

16. Acetyl-CoA C-acyltransferase (butanoyl-CoA) (r) (ACACT2r), EC 2.3.1.16, 2.3.1.9
   Acetyl-CoA + Butanoyl-CoA <-> 3-Oxohexanoyl-CoA + Coenzyme A  (cytosol)
   Genes: k141_57_flag_0_multi_256_9665_len_387475_96 or k141_69_flag_0_multi_274_9595_len_162335_118 or k141_71_flag_0_multi_256_9951_len_625144_59

17. 3-ketoacyl-CoA thiolase (ACACT11)
   3-Oxohexanoyl-CoA + Coenzyme A -> Acetyl-CoA + Butanoyl-CoA  (cytosol)
   Genes: k141_57_flag_0_multi_256_9665_len_387475_206 or k141_69_flag_0_multi_274_9595_len_162335_118

18. Acetyl-CoA C-acyltransferase (hexanoyl-CoA) (r) (ACACT3r), EC 2.3.1.9
   Acetyl-CoA + Hexanoyl-CoA (n-C6:0CoA) <-> 3-Oxooctanoyl-CoA + Coenzyme A  (cytosol)
   Genes: k141_57_flag_0_multi_256_9665_len_387475_96 or k141_69_flag_0_multi_274_9595_len_162335_118 or k141_71_flag_0_multi_256_9951_len_625144_59

19. 3-ketoacyl-CoA thiolase (ACACT8)
   3-Oxooctanoyl-CoA + Coenzyme A -> Acetyl-CoA + Hexanoyl-CoA (n-C6:0CoA)  (cytosol)
   Genes: k141_57_flag_0_multi_256_9665_len_387475_206 or k141_69_flag_0_multi_274_9595_len_162335_118

20. Acetyl-CoA C-acyltransferase (octanoyl-CoA) (r) (ACACT4r), EC 2.3.1.16, 2.3.1.9
   Acetyl-CoA + Octanoyl-CoA (n-C8:0CoA) <-> 3-Oxodecanoyl-CoA + Coenzyme A  (cytosol)
   Genes: k141_57_flag_0_multi_256_9665_len_387475_96 or k141_69_flag_0_multi_274_9595_len_162335_118 or k141_71_flag_0_multi_256_9951_len_625144_59

21. 3-ketoacyl-CoA thiolase (ACACT13)
   3-Oxodecanoyl-CoA + Coenzyme A -> Acetyl-CoA + Octanoyl-CoA (n-C8:0CoA)  (cytosol)
   Genes: k141_57_flag_0_multi_256_9665_len_387475_206 or k141_69_flag_0_multi_274_9595_len_162335_118

22. Acetyl-CoA C-acyltransferase (decanoyl-CoA) (r) (ACACT5r), EC 2.3.1.9
   Acetyl-CoA + Decanoyl-CoA (n-C10:0CoA) <-> 3-Oxododecanoyl-CoA + Coenzyme A  (cytosol)
   Genes: k141_69_flag_0_multi_274_9595_len_162335_118 or k141_71_flag_0_multi_256_9951_len_625144_59

23. 3-hydroxyacyl-CoA dehydrogenase (3-oxododecanoyl-CoA) (HACD5), EC 1.1.1.211, 1.1.1.35
   3-Oxododecanoyl-CoA + H+ + Nicotinamide adenine dinucleotide - reduced <-> (S)-3-Hydroxydodecanoyl-CoA + Nicotinamide adenine dinucleotide  (cytosol)
   Genes: k141_23_flag_0_multi_261_9546_len_69157_55 or k141_57_flag_0_multi_256_9665_len_387475_95 or k141_71_flag_0_multi_256_9951_len_625144_133

24. 3-hydroxyacyl-CoA dehydratase (3-hydroxydodecanoyl-CoA) (ECOAH5), EC 4.2.1.17, 4.2.1.74
   (S)-3-Hydroxydodecanoyl-CoA <-> Trans-Dodec-2-enoyl-CoA + H2O  (cytosol)
   Genes: k141_21_flag_1_multi_266_0000_len_27567_22 or k141_23_flag_0_multi_261_9546_len_69157_55 or k141_71_flag_0_multi_256_9951_len_625144_339 or k141_72_flag_0_multi_266_9605_len_161664_98 or k141_74_flag_0_multi_276_0000_len_471354_77

25. Acyl-CoA dehydrogenase (dodecanoyl-CoA) (ACOAD5f), EC 1.3.3.6, 1.3.8.7, 1.3.8.8, 1.3.99.-, 1.3.99.3
   Dodecanoyl-CoA (n-C12:0CoA) + Flavin adenine dinucleotide oxidized <-> Trans-Dodec-2-enoyl-CoA + Flavin adenine dinucleotide reduced  (cytosol)
   Genes: k141_35_flag_1_multi_266_8995_len_129818_119 or k141_62_flag_0_multi_264_0199_len_759741_279 or k141_67_flag_1_multi_266_0000_len_248294_74 or k141_71_flag_0_multi_256_9951_len_625144_25

26. 3-hydroxyacyl-CoA dehydrogenase (3-oxododecanoyl-CoA) (HACD5i), EC 1.1.1.211, 1.1.1.35
   (S)-3-Hydroxydodecanoyl-CoA + Nicotinamide adenine dinucleotide -> 3-Oxododecanoyl-CoA + H+ + Nicotinamide adenine dinucleotide - reduced  (cytosol)
   Genes: k141_23_flag_0_multi_261_9546_len_69157_55

27. Acetyl-CoA C-acyltransferase (dodecanoyl-CoA) (r) (ACACT6r), EC 2.3.1.16, 2.3.1.9
   Acetyl-CoA + Dodecanoyl-CoA (n-C12:0CoA) <-> 3-Oxotetradecanoyl-CoA + Coenzyme A  (cytosol)
   Genes: k141_69_flag_0_multi_274_9595_len_162335_118 or k141_71_flag_0_multi_256_9951_len_625144_59

28. 3-ketoacyl-CoA thiolase (ACACT9)
   3-Oxotetradecanoyl-CoA + Coenzyme A -> Acetyl-CoA + Dodecanoyl-CoA (n-C12:0CoA)  (cytosol)
   Genes: k141_57_flag_0_multi_256_9665_len_387475_206 or k141_69_flag_0_multi_274_9595_len_162335_118

29. Acetyl-CoA C-acyltransferase (tetradecanoyl-CoA) (r) (ACACT7r), EC 2.3.1.155, 2.3.1.16, 2.3.1.9
   Acetyl-CoA + Tetradecanoyl-CoA (n-C14:0CoA) <-> 3-Oxohexadecanoyl-CoA + Coenzyme A  (cytosol)
   Genes: k141_57_flag_0_multi_256_9665_len_387475_96 or k141_69_flag_0_multi_274_9595_len_162335_118 or k141_71_flag_0_multi_256_9951_len_625144_59

30. 3-ketoacyl-CoA thiolase (ACACT12)
   3-Oxohexadecanoyl-CoA + Coenzyme A -> Acetyl-CoA + Tetradecanoyl-CoA (n-C14:0CoA)  (cytosol)
   Genes: k141_57_flag_0_multi_256_9665_len_387475_206 or k141_69_flag_0_multi_274_9595_len_162335_118

31. Acetyl-CoA acyltransferase (hexadecanoyl-CoA), (r) (ACACT8r)
   3-Oxooctadecanoyl-CoA + Coenzyme A <-> Acetyl-CoA + Palmitoyl-CoA (n-C16:0CoA)  (cytosol)
   Genes: k141_57_flag_0_multi_256_9665_len_387475_206 or k141_69_flag_0_multi_274_9595_len_162335_118 or k141_71_flag_0_multi_256_9951_len_625144_59

32. Acetyl-CoA carboxylase (ACCOAC), EC 6.4.1.2
   Acetyl-CoA + ATP + Bicarbonate -> ADP + H+ + Malonyl CoA + Phosphate  (cytosol)
   Genes: (k141_50_flag_1_multi_256_0000_len_29778_21 and k141_50_flag_1_multi_256_0000_len_29778_22 and k141_67_flag_1_multi_266_0000_len_248294_58) or (k141_50_flag_1_multi_256_0000_len_29778_21 and k141_50_flag_1_multi_256_0000_len_29778_22 and k141_62_flag_0_multi_264_0199_len_759741_339 and k141_67_flag_1_multi_266_0000_len_248294_58)

33. Malonyl-CoA-ACP transacylase (MCOATA), EC 2.3.1.-, 2.3.1.0, 2.3.1.39, 2.3.1.85, 2.3.1.86
   Acyl carrier protein + Malonyl CoA <-> Coenzyme A + Malonyl-[acyl-carrier protein]  (cytosol)
   Genes: k141_68_flag_0_multi_264_9771_len_276970_48 and k141_68_flag_0_multi_264_9771_len_276970_50

34. Acetyl-CoA C-acyltransferase (3-oxovaleryl-CoA) (VCACT)
   Acetyl-CoA + Propanoyl-CoA <-> 3-Ocopentanoyl-CoA + Coenzyme A  (cytosol)
   Genes: k141_71_flag_0_multi_256_9951_len_625144_59

35. 3-hydroxyacyl-CoA dehydrogenase (3-hydroxyacyl-CoA dehydrogenase (3-oxovaleryl-CoA)) (HVCD)
   3-Ocopentanoyl-CoA + H+ + Nicotinamide adenine dinucleotide - reduced <-> 3-Hydroxypentoyl-CoA + Nicotinamide adenine dinucleotide  (cytosol)
   Genes: k141_71_flag_0_multi_256_9951_len_625144_133

36. 3-hydroxyacyl-CoA dehydratase (3-hydroxypentanoyl-CoA) (VECOAH)
   3-Hydroxypentoyl-CoA <-> H2O + Pent-2-enoyl-CoA  (cytosol)
   Genes: k141_21_flag_1_multi_266_0000_len_27567_22 or k141_71_flag_0_multi_256_9951_len_625144_339 or k141_72_flag_0_multi_266_9605_len_161664_98 or k141_74_flag_0_multi_276_0000_len_471354_77

37. 3-hydroxyacyl-CoA dehydrogenase (3-oxohexadecanoyl-CoA) (HACD7), EC 1.1.1.211, 1.1.1.35
   3-Oxohexadecanoyl-CoA + H+ + Nicotinamide adenine dinucleotide - reduced <-> (S)-3-Hydroxyhexadecanoyl-CoA + Nicotinamide adenine dinucleotide  (cytosol)
   Genes: k141_23_flag_0_multi_261_9546_len_69157_55 or k141_57_flag_0_multi_256_9665_len_387475_95 or k141_71_flag_0_multi_256_9951_len_625144_133

38. 3-hydroxyacyl-CoA dehydrogenase (3-oxohexadecanoyl-CoA) (HACD7i), EC 1.1.1.211, 1.1.1.35
   (S)-3-Hydroxyhexadecanoyl-CoA + Nicotinamide adenine dinucleotide -> 3-Oxohexadecanoyl-CoA + H+ + Nicotinamide adenine dinucleotide - reduced  (cytosol)
   Genes: k141_23_flag_0_multi_261_9546_len_69157_55

39. 3-hydroxyacyl-CoA dehydrogenase (3-oxotetradecanoyl-CoA) (HACD6), EC 1.1.1.211, 1.1.1.35
   3-Oxotetradecanoyl-CoA + H+ + Nicotinamide adenine dinucleotide - reduced <-> (S)-3-Hydroxytetradecanoyl-CoA + Nicotinamide adenine dinucleotide  (cytosol)
   Genes: k141_23_flag_0_multi_261_9546_len_69157_55 or k141_57_flag_0_multi_256_9665_len_387475_95 or k141_71_flag_0_multi_256_9951_len_625144_133

40. 3-hydroxyacyl-CoA dehydrogenase (3-oxotetradecanoyl-CoA) (HACD6i), EC 1.1.1.211, 1.1.1.35
   (S)-3-Hydroxytetradecanoyl-CoA + Nicotinamide adenine dinucleotide -> 3-Oxotetradecanoyl-CoA + H+ + Nicotinamide adenine dinucleotide - reduced  (cytosol)
   Genes: k141_23_flag_0_multi_261_9546_len_69157_55

41. Acyl-CoA dehydrogenase (octanoyl-CoA) (ACOAD3f), EC 1.3.3.6, 1.3.8.7, 1.3.8.8, 1.3.99.-, 1.3.99.3
   Flavin adenine dinucleotide oxidized + Octanoyl-CoA (n-C8:0CoA) <-> Flavin adenine dinucleotide reduced + Trans-Oct-2-enoyl-CoA  (cytosol)
   Genes: k141_35_flag_1_multi_266_8995_len_129818_119 or k141_62_flag_0_multi_264_0199_len_759741_279 or k141_67_flag_1_multi_266_0000_len_248294_74 or k141_71_flag_0_multi_256_9951_len_625144_25

42. 3-hydroxyacyl-CoA dehydratase (3-hydroxyoctanoyl-CoA) (ECOAH3), EC 4.2.1.17, 4.2.1.74
   (S)-3-Hydroxyoctanoyl-CoA <-> H2O + Trans-Oct-2-enoyl-CoA  (cytosol)
   Genes: k141_21_flag_1_multi_266_0000_len_27567_22 or k141_23_flag_0_multi_261_9546_len_69157_55 or k141_71_flag_0_multi_256_9951_len_625144_339 or k141_72_flag_0_multi_266_9605_len_161664_98 or k141_74_flag_0_multi_276_0000_len_471354_77

43. 3-hydroxyacyl-CoA dehydrogenase (3-oxodecanoyl-CoA) (HACD4), EC 1.1.1.211, 1.1.1.35
   3-Oxodecanoyl-CoA + H+ + Nicotinamide adenine dinucleotide - reduced <-> (S)-3-Hydroxydecanoyl-CoA + Nicotinamide adenine dinucleotide  (cytosol)
   Genes: k141_23_flag_0_multi_261_9546_len_69157_55 or k141_57_flag_0_multi_256_9665_len_387475_95 or k141_71_flag_0_multi_256_9951_len_625144_133

44. 3-hydroxyacyl-CoA dehydratase (3-hydroxydecanoyl-CoA) (ECOAH4), EC 4.2.1.17, 4.2.1.74
   (S)-3-Hydroxydecanoyl-CoA <-> Trans-Dec-2-enoyl-CoA + H2O  (cytosol)
   Genes: k141_21_flag_1_multi_266_0000_len_27567_22 or k141_23_flag_0_multi_261_9546_len_69157_55 or k141_71_flag_0_multi_256_9951_len_625144_339 or k141_72_flag_0_multi_266_9605_len_161664_98 or k141_74_flag_0_multi_276_0000_len_471354_77

45. Acyl-CoA dehydrogenase (decanoyl-CoA) (ACOAD4f), EC 1.3.99.3
   Decanoyl-CoA (n-C10:0CoA) + Flavin adenine dinucleotide oxidized <-> Trans-Dec-2-enoyl-CoA + Flavin adenine dinucleotide reduced  (cytosol)
   Genes: k141_35_flag_1_multi_266_8995_len_129818_119 or k141_62_flag_0_multi_264_0199_len_759741_279 or k141_67_flag_1_multi_266_0000_len_248294_74 or k141_71_flag_0_multi_256_9951_len_625144_25

46. 3-hydroxyacyl-CoA dehydrogenase (3-oxodecanoyl-CoA) (HACD4i), EC 1.1.1.211, 1.1.1.35
   (S)-3-Hydroxydecanoyl-CoA + Nicotinamide adenine dinucleotide -> 3-Oxodecanoyl-CoA + H+ + Nicotinamide adenine dinucleotide - reduced  (cytosol)
   Genes: k141_23_flag_0_multi_261_9546_len_69157_55

47. Acyl-CoA dehydrogenase (hexanoyl-CoA) (ACOAD2f), EC 1.3.99.3
   Flavin adenine dinucleotide oxidized + Hexanoyl-CoA (n-C6:0CoA) <-> Flavin adenine dinucleotide reduced + Trans-Hex-2-enoyl-CoA  (cytosol)
   Genes: k141_35_flag_1_multi_266_8995_len_129818_119 or k141_62_flag_0_multi_264_0199_len_759741_279 or k141_67_flag_1_multi_266_0000_len_248294_74 or k141_71_flag_0_multi_256_9951_len_625144_25

48. 3-hydroxyacyl-CoA dehydratase (3-hydroxyhexanoyl-CoA) (ECOAH2), EC 4.2.1.17, 4.2.1.74
   (S)-3-Hydroxyhexanoyl-CoA <-> H2O + Trans-Hex-2-enoyl-CoA  (cytosol)
   Genes: k141_21_flag_1_multi_266_0000_len_27567_22 or k141_23_flag_0_multi_261_9546_len_69157_55 or k141_71_flag_0_multi_256_9951_len_625144_339 or k141_72_flag_0_multi_266_9605_len_161664_98 or k141_74_flag_0_multi_276_0000_len_471354_77

49. 3-hydroxyacyl-CoA dehydrogenase (3-oxooctanoyl-CoA) (HACD3), EC 1.1.1.211, 1.1.1.35
   3-Oxooctanoyl-CoA + H+ + Nicotinamide adenine dinucleotide - reduced <-> (S)-3-Hydroxyoctanoyl-CoA + Nicotinamide adenine dinucleotide  (cytosol)
   Genes: k141_23_flag_0_multi_261_9546_len_69157_55 or k141_57_flag_0_multi_256_9665_len_387475_95 or k141_71_flag_0_multi_256_9951_len_625144_133

50. 3-hydroxyacyl-CoA dehydrogenase (3-oxooctanoyl-CoA) (HACD3i), EC 1.1.1.211, 1.1.1.35
   (S)-3-Hydroxyoctanoyl-CoA + Nicotinamide adenine dinucleotide -> 3-Oxooctanoyl-CoA + H+ + Nicotinamide adenine dinucleotide - reduced  (cytosol)
   Genes: k141_23_flag_0_multi_261_9546_len_69157_55

51. Acyl-CoA dehydrogenase (butanoyl-CoA) (ACOAD1f), EC 1.3.3.6, 1.3.8.1, 1.3.8.7, 1.3.99.-, 1.3.99.3
   Butanoyl-CoA + Flavin adenine dinucleotide oxidized -> Crotonoyl-CoA + Flavin adenine dinucleotide reduced  (cytosol)
   Genes: k141_35_flag_1_multi_266_8995_len_129818_119 or k141_62_flag_0_multi_264_0199_len_759741_279 or k141_67_flag_1_multi_266_0000_len_248294_74 or k141_71_flag_0_multi_256_9951_len_625144_25

52. 3-hydroxyacyl-CoA dehydrogenase (3-oxohexanoyl-CoA) (HACD2), EC 1.1.1.211, 1.1.1.35
   3-Oxohexanoyl-CoA + H+ + Nicotinamide adenine dinucleotide - reduced <-> (S)-3-Hydroxyhexanoyl-CoA + Nicotinamide adenine dinucleotide  (cytosol)
   Genes: k141_23_flag_0_multi_261_9546_len_69157_55 or k141_57_flag_0_multi_256_9665_len_387475_95 or k141_71_flag_0_multi_256_9951_len_625144_133

53. 3-hydroxyacyl-CoA dehydrogenase (3-oxohexanoyl-CoA) (HACD2i), EC 1.1.1.211, 1.1.1.35
   (S)-3-Hydroxyhexanoyl-CoA + Nicotinamide adenine dinucleotide -> 3-Oxohexanoyl-CoA + H+ + Nicotinamide adenine dinucleotide - reduced  (cytosol)
   Genes: k141_23_flag_0_multi_261_9546_len_69157_55

54. 3-hydroxyacyl-CoA dehydrogenase (3-oxooctadecanoyl-CoA), peroxisomal (HACD8), EC 1.1.1.35
   3-Oxooctadecanoyl-CoA + H+ + Nicotinamide adenine dinucleotide - reduced <-> (S)-3-Hydroxyoctadecanoyl-CoA + Nicotinamide adenine dinucleotide  (cytosol)
   Genes: k141_23_flag_0_multi_261_9546_len_69157_55 or k141_71_flag_0_multi_256_9951_len_625144_133

55. 3-hydroxyacyl-CoA dehydrogenase (3-oxooctadecanoyl-CoA) (HACD8i), EC 1.1.1.35
   (S)-3-Hydroxyoctadecanoyl-CoA + Nicotinamide adenine dinucleotide -> 3-Oxooctadecanoyl-CoA + H+ + Nicotinamide adenine dinucleotide - reduced  (cytosol)
   Genes: k141_23_flag_0_multi_261_9546_len_69157_55